One subsystem of filtered-Reactions.tbl (DriesClose/Validation-PaRMMoSaHN), a genome-scale metabolic model of an organism or community that the file does not name: 25 reactions and 9 genes.

- H2O + D-fructose-1,6-bisphosphate → Phosphate + D-fructose-6-phosphate in the cytosol. D-Fructose-1,6-bisphosphate 1-phosphohydrolase (EC 3.1.3.11), encoded by MAHDIM_01905.
- D-fructose-6-phosphate + Glyceraldehyde3-phosphate ⇌ D-Xylulose5-phosphate + D-Erythrose4-phosphate in the cytosol. D-Fructose 6-phosphate:D-glyceraldehyde-3-phosphate glycolaldehyde transferase (EC 2.2.1.1), encoded by MAHDIM_09155.
- D-Xylulose5-phosphate + Formaldehyde → Glycerone + Glyceraldehyde3-phosphate in the cytosol. D-Xylulose-5-phosphate:formaldehyde glycolaldehydetransferase (EC 2.2.1.3), encoded by MAHDIM_09155.
- Glyceraldehyde3-phosphate ⇌ Glycerone-phosphate in the cytosol. D-glyceraldehyde-3-phosphate aldose-ketose-isomerase (EC 5.3.1.1), encoded by MAHDIM_06465.
- D-fructose-1,6-bisphosphate ⇌ Glycerone-phosphate + Glyceraldehyde3-phosphate in the cytosol. D-fructose-1,6-bisphosphate D-glyceraldehyde-3-phosphate-lyase (glycerone-phosphate-forming) (EC 4.1.2.13, 4.1.2.7), encoded by MAHDIM_11065.
- Sedoheptulose 1,7-bisphosphate ⇌ Glycerone-phosphate + D-Erythrose4-phosphate in the cytosol. Sedoheptulose 1,7-bisphosphate D-glyceraldehyde-3-phosphate-lyase (EC 4.1.2.13, 4.1.2.7), encoded by MAHDIM_11065.
- D-fructose-1-phosphate ⇌ Glycerone-phosphate + D-Glyceraldehyde in the cytosol. D-Fructose 1-phosphate D-glyceraldehyde-3-phosphate-lyase (EC 4.1.2.13, 4.1.2.7), encoded by MAHDIM_11065.
- 1,6-di-O-phosphonato-beta-D-fructofuranose ⇌ Glycerone-phosphate + Glyceraldehyde3-phosphate in the cytosol. beta-D-fructose-1,6-bisphosphate D-glyceraldehyde-3-phosphate-lyase (glycerone-phosphate-forming) (EC 4.1.2.13, 4.1.2.7), encoded by MAHDIM_11065.
- Phosphate + NAD + Glyceraldehyde3-phosphate ⇌ H+ + NADH + 1,3-Bisphospho-D-glycerate in the cytosol. D-Glyceraldehyde-3-phosphate:NAD+ oxidoreductase(phosphorylating) (EC 1.2.1.12), encoded by MAHDIM_03160 or MAHDIM_12715.
- ATP + 3-Phosphoglycerate ⇌ ADP + 1,3-Bisphospho-D-glycerate in the cytosol. ATP:3-phospho-D-glycerate 1-phosphotransferase (EC 2.7.2.3), encoded by MAHDIM_01840.
- Glyceraldehyde3-phosphate + Sedoheptulose7-phosphate ⇌ ribose-5-phosphate + D-Xylulose5-phosphate in the cytosol. Sedoheptulose-7-phosphate:D-glyceraldehyde-3-phosphate glycolaldehyde transferase (EC 2.2.1.1), encoded by MAHDIM_09155.
- ribose-5-phosphate ⇌ D-Ribulose5-phosphate in the cytosol. D-ribose-5-phosphate aldose-ketose-isomerase (EC 5.3.1.6), encoded by MAHDIM_12650.
- D-Ribulose5-phosphate ⇌ D-Xylulose5-phosphate in the cytosol. D-Ribulose-5-phosphate 3-epimerase (EC 5.1.3.1), encoded by MAHDIM_11200.
- TPP + D-Xylulose5-phosphate ⇌ Glyceraldehyde3-phosphate + 2-(1,2-Dihydroxyethyl)-TPP in the cytosol. D-xylulose-5-phosphate:thiamin diphosphate glycolaldehydetransferase (EC 2.2.1.1), encoded by MAHDIM_09155.
- Glyceraldehyde3-phosphate + Sedoheptulose7-phosphate ⇌ D-Xylulose5-phosphate + alpha-D-Ribose 5-phosphate in the cytosol. Sedoheptulose-7-phosphate:D-glyceraldehyde-3-phosphate glycolaldehyde transferase (EC 2.2.1.1), encoded by MAHDIM_09155.
- Glyceraldehyde3-phosphate + 6-O-phosphonato-beta-D-fructofuranose ⇌ D-Xylulose5-phosphate + D-Erythrose4-phosphate in the cytosol. beta-D-Fructose 6-phosphate:D-glyceraldehyde-3-phosphate glycolaldehyde transferase (EC 2.2.1.1), encoded by MAHDIM_09155.
- alpha-D-Ribose 5-phosphate ⇌ D-Ribulose5-phosphate in the cytosol. D-ribose-5-phosphate aldose-ketose-isomerase (EC 5.3.1.6), encoded by MAHDIM_12650.
- Aminofructose 6-phosphate + alpha-D-Ribose 5-phosphate ⇌ Sedoheptulose7-phosphate + Iminoerythrose 4-phosphate in the cytosol. sedoheptulose-7-phosphate:D-glyceraldehyde-3-phosphate glycolaldehydetransferase (EC 2.2.1.1), encoded by MAHDIM_09155.
- ribose-5-phosphate + Aminofructose 6-phosphate ⇌ Sedoheptulose7-phosphate + Iminoerythrose 4-phosphate in the cytosol. sedoheptulose-7-phosphate:D-glyceraldehyde-3-phosphate glycolaldehydetransferase (EC 2.2.1.1), encoded by MAHDIM_09155.
- TPP + Sedoheptulose7-phosphate ⇌ ribose-5-phosphate + 2-(1,2-Dihydroxyethyl)-TPP in the cytosol. D-Sedoheptulose-7-phosphate:thiamin diphosphate glycolaldehydetransferase (EC 2.2.1.1), encoded by MAHDIM_09155.
- Formaldehyde + 2-(1,2-Dihydroxyethyl)-TPP → TPP + Glycerone in the cytosol. alpha,beta-Dihydroxyethyl-TPP:formaldehyde glycolaldehydetransferase (EC 2.2.1.3), encoded by MAHDIM_09155.
- TPP + Sedoheptulose7-phosphate ⇌ 2-(1,2-Dihydroxyethyl)-TPP + alpha-D-Ribose 5-phosphate in the cytosol. D-Sedoheptulose-7-phosphate:thiamin diphosphate glycolaldehydetransferase (EC 2.2.1.1), encoded by MAHDIM_09155.
- H2O + 1,6-di-O-phosphonato-beta-D-fructofuranose → Phosphate + 6-O-phosphonato-beta-D-fructofuranose in the cytosol. beta-D-Fructose 1,6-bisphosphate 1-phosphohydrolase (EC 3.1.3.11), encoded by MAHDIM_01905.
- H2O + 1,6-di-O-phosphonato-beta-D-fructofuranose → Phosphate + D-fructose-6-phosphate in the cytosol. Fructose-bisphosphatase (EC 3.1.3.11), encoded by MAHDIM_01905.
- L-ribulose-5-phosphate ⇌ L-Xylulose 5-phosphate in the cytosol. Ribulose Phosphate 3 Epimerase (EC 5.1.3.1), encoded by MAHDIM_11200.

Subsystem: formaldehyde assimilation III (dihydroxyacetone cycle)